One subsystem of Astrocyte with PAP GSMM (SchroederLabWSU/ecMMU1868-TPS), a genome-scale metabolic model of Mus musculus: 22 reactions and 21 genes.

1. Glycerol-3-Phosphate Acyltransferase
   R Total Coenzyme A + Glycerol 3-Phosphate + 74.6567 prot_A0A494BA32 → Lysophosphatidic Acid + CoA  (cytoplasm)
   Genes: Gpam

2. 1-Acylglycerol-3-Phosphate O-Acyltransferase 1
   R Total 2 Coenzyme A + Lysophosphatidic Acid + 1.2826 prot_Q059U0 → CoA + Phosphatidate  (cytoplasm)
   Genes: Agpat2

3. Phosphatidic acid phosphatase
   H2O + Phosphatidate + 0.0140882 prot_A0A1W2P7I9 → Diglyceride + Orthophosphate  (cytoplasm)
   Genes: Plpp2

4. Diacylglycerol acyltransferase
   R Total 3 Coenzyme A + Diglyceride + 112.012 prot_Q9Z2A7 → CoA + Triglyceride  (cytoplasm)
   Genes: Dgat1

5. Lipase
   H2O + 0.0152727 prot_Q3U5U0 + Triglyceride → R Total 3 Position + Diglyceride + H+  (cytoplasm)
   Genes: Lpl

6. Diacylglycerol acyltransferase
   R Total 3 Coenzyme A + Diglyceride + 10.6785 prot_A0A140LHA9 → CoA + Triglyceride  (cytoplasm)
   Genes: Dgat2

7. Lipase
   H2O + 23.7931 prot_P27656 + Triglyceride → R Total 3 Position + Diglyceride + H+  (cytoplasm)
   Genes: Lipc

8. Lipase
   H2O + 0.00421911 prot_Q64285 + Triglyceride → R Total 3 Position + Diglyceride + H+  (cytoplasm)
   Genes: Cel

9. Lipase
   H2O + 23.5562 prot_Q91WW7 + Triglyceride → R Total 3 Position + Diglyceride + H+  (cytoplasm)
   Genes: Pnpla3

10. Phosphatidic acid phosphatase
   H2O + Phosphatidate + 0.0250251 prot_Q61469 → Diglyceride + Orthophosphate  (cytoplasm)
   Genes: Plpp1

11. Phosphatidic acid phosphatase
   H2O + Phosphatidate + 0.0276334 prot_Q99JY8 → Diglyceride + Orthophosphate  (cytoplasm)
   Genes: Plpp3

12. 1-Acylglycerol-3-Phosphate O-Acyltransferase 1
   R Total 2 Coenzyme A + Lysophosphatidic Acid + 4.46989 prot_Q6PEU9 → CoA + Phosphatidate  (cytoplasm)
   Genes: Gpat4

13. 1-Acylglycerol-3-Phosphate O-Acyltransferase 1
   R Total 2 Coenzyme A + Lysophosphatidic Acid + 1.52152 prot_Q8K4X7 → CoA + Phosphatidate  (cytoplasm)
   Genes: Agpat4

14. 1-Acylglycerol-3-Phosphate O-Acyltransferase 1
   R Total 2 Coenzyme A + Lysophosphatidic Acid + 6.25217 prot_Q9D517 → CoA + Phosphatidate  (cytoplasm)
   Genes: Agpat3

15. 1-Acylglycerol-3-Phosphate O-Acyltransferase 1
   R Total 2 Coenzyme A + Lysophosphatidic Acid + 12.1846 prot_Q9D1E8 → CoA + Phosphatidate  (cytoplasm)
   Genes: Agpat5

16. 1-Acylglycerol-3-Phosphate O-Acyltransferase 1
   R Total 2 Coenzyme A + Lysophosphatidic Acid + 2.78207 prot_A0A0R4J263 → CoA + Phosphatidate  (cytoplasm)
   Genes: Agpat1

17. 1-Acylglycerol-3-Phosphate O-Acyltransferase 1
   R Total 2 Coenzyme A + Lysophosphatidic Acid + 2.28201 prot_A0A1Y7VKU2 → CoA + Phosphatidate  (cytoplasm)
   Genes: Mboat2

18. Glycerol-3-Phosphate Acyltransferase
   R Total Coenzyme A + Glycerol 3-Phosphate + 10.0561 prot_A0A1Y7VKU2 → Lysophosphatidic Acid + CoA  (cytoplasm)
   Genes: Mboat2

19. Lipase
   H2O + Monoacylglycerol 2 + 0.165277 prot_A0A0N4SUZ2 → R Total 2 Position + Glycerol + H+  (cytoplasm)
   Genes: Mgll

20. Phospholipase
   H2O [extracellular] + Phosphatidylglycerol [extracellular] + 29.1941 prot_Q6AXH0 [cytoplasm] → 1 Acyl Phosphoglycerol [extracellular] + R Total 2 Position [extracellular] + H+ [extracellular]
   Genes: Pla2g3

21. Monoacylglycerol acyltransferase
   R Total Coenzyme A + Monoacylglycerol 2 + 10.5917 prot_D3YW64 → CoA + Diglyceride  (cytoplasm)
   Genes: Mogat1

22. Monoacylglycerol acyltransferase
   R Total Coenzyme A + Monoacylglycerol 2 + 76.1164 prot_Q80W94 → CoA + Diglyceride  (cytoplasm)
   Genes: Mogat2

Genes: Agpat2, Gpat4, Agpat4, Agpat3, Agpat5, Agpat1, Mboat2, Dgat1, Dgat2, Gpam, Mgll, Pla2g3, Lpl, Lipc, Cel, Pnpla3, Mogat1, Mogat2, Plpp2, Plpp1, Plpp3

Subsystem: Triacylglycerol synthesis